AGORA2 Staphylococcus aureus M0692: Transport, extracellular (part 1 of 2)
Organism: Staphylococcus aureus M0692
190 reactions and 150 genes.

1. 2-Oxobutanoate transport via proton symport, reversible
   2-Oxobutanoate [extracellular space] + H+ [extracellular space] ⇌ 2-Oxobutanoate [cytosol] + H+ [cytosol]

2. Acetaldehyde Reversible Transport
   Acetaldehyde [extracellular space] ⇌ Acetaldehyde [cytosol]

3. N-Acetyl-D-glucosamine transport via PEP:Pyr PTS, EC 2.7.1.69
   N-acetyl-D-glucosamine [extracellular space] + Phosphoenolpyruvate [cytosol] → N-acetyl-D-glucosamine 6-phosphate(2-) [cytosol] + Pyruvate [cytosol]
   Genes: (U39_RS08120 or U39_RS15755) and (U39_RS15755 or U39_RS08120) and U39_RS12030 and unknown gene

4. N-acetylneuraminic acid uptake via ABC transporter
   N-acetylneuraminate [extracellular space] + ATP [cytosol] + H2O [cytosol] → N-acetylneuraminate [cytosol] + ADP [cytosol] + H+ [cytosol] + phosphate [cytosol]

5. R acetoin diffusion
   (R)-Acetoin [extracellular space] ⇌ (R)-Acetoin [cytosol]

6. acetate transporter
   Acetate [extracellular space] ⇌ Acetate [cytosol]

7. Adenosine Transport Cnt3
   Adenosine [extracellular space] + H+ [extracellular space] ⇌ Adenosine [cytosol] + H+ [cytosol]
   Genes: U39_RS09325

8. 2-oxoglutarate reversible transport via symport
   2-Oxoglutarate [extracellular space] + H+ [extracellular space] ⇌ 2-Oxoglutarate [cytosol] + H+ [cytosol]
   Genes: U39_RS06720

9. L-alanyl-L-aspartate transport via ABC system
   L-alanyl-L-aspartate [extracellular space] + ATP [cytosol] + H2O [cytosol] → ADP [cytosol] + L-alanyl-L-aspartate [cytosol] + H+ [cytosol] + phosphate [cytosol]
   Genes: (U39_RS11590 or U39_RS11570) or (U39_RS11600 or U39_RS11560) or (U39_RS11585 or U39_RS11565) or U39_RS05605 or (U39_RS07905 or U39_RS11575 or U39_RS11580)

10. L-alanyl-L-glutamine transport via ABC system
   L-alanyl-L-glutamine [extracellular space] + ATP [cytosol] + H2O [cytosol] → ADP [cytosol] + L-alanyl-L-glutamine [cytosol] + H+ [cytosol] + phosphate [cytosol]
   Genes: (U39_RS11570 or U39_RS11590) or (U39_RS11560 or U39_RS11600) or (U39_RS11585 or U39_RS11565) or U39_RS05605 or (U39_RS07905 or U39_RS11575 or U39_RS11580)

11. L-alanyl-L-glutamate transport via ABC system
   L-alanyl-L-glutamate [extracellular space] + ATP [cytosol] + H2O [cytosol] → ADP [cytosol] + L-alanyl-L-glutamate [cytosol] + H+ [cytosol] + phosphate [cytosol]
   Genes: (U39_RS11590 or U39_RS11570) or (U39_RS11560 or U39_RS11600) or (U39_RS11565 or U39_RS11585) or U39_RS05605 or (U39_RS07905 or U39_RS11575 or U39_RS11580)

12. L-alanylglycine transport via ABC system
   L-alanylglycine [extracellular space] + ATP [cytosol] + H2O [cytosol] → ADP [cytosol] + L-alanylglycine [cytosol] + H+ [cytosol] + phosphate [cytosol]
   Genes: (U39_RS11590 or U39_RS11570) or (U39_RS11600 or U39_RS11560) or (U39_RS11585 or U39_RS11565) or U39_RS05605 or (U39_RS07905 or U39_RS11575 or U39_RS11580)

13. L-alanyl-L-histidine transport via ABC system
   L-alanyl-L-histidine [extracellular space] + ATP [cytosol] + H2O [cytosol] → ADP [cytosol] + L-alanyl-L-histidine [cytosol] + H+ [cytosol] + phosphate [cytosol]
   Genes: (U39_RS11590 or U39_RS11570) or (U39_RS11600 or U39_RS11560) or (U39_RS11585 or U39_RS11565) or U39_RS05605 or (U39_RS07905 or U39_RS11575 or U39_RS11580)

14. L-alanyl-L-leucine transport via ABC system
   L-alanyl-L-leucine [extracellular space] + ATP [cytosol] + H2O [cytosol] → ADP [cytosol] + L-alanyl-L-leucine [cytosol] + H+ [cytosol] + phosphate [cytosol]
   Genes: (U39_RS11570 or U39_RS11590) or (U39_RS11560 or U39_RS11600) or (U39_RS11585 or U39_RS11565) or U39_RS05605 or (U39_RS07905 or U39_RS11575 or U39_RS11580)

15. Transport of Alanine via Pat4
   L-alanine [extracellular space] ⇌ L-alanine [cytosol]
   Genes: 1158693.3.273.peg or 1158693.3.2310.peg

16. L-alanyl-L-threonine transport via ABC system
   L-alanyl-L-threonine [extracellular space] + ATP [cytosol] + H2O [cytosol] → ADP [cytosol] + L-alanyl-L-threonine [cytosol] + H+ [cytosol] + phosphate [cytosol]
   Genes: (U39_RS11570 or U39_RS11590) or (U39_RS11560 or U39_RS11600) or (U39_RS11585 or U39_RS11565) or U39_RS05605 or (U39_RS07905 or U39_RS11580 or U39_RS11575)

17. L-alanine transport in via proton symport
   L-alanine [extracellular space] + H+ [extracellular space] → L-alanine [cytosol] + H+ [cytosol]
   Genes: U39_RS13740

18. Alanine-Sodium Symporter
   L-alanine [extracellular space] + Sodium [extracellular space] → L-alanine [cytosol] + Sodium [cytosol]
   Genes: U39_RS11685

19. arbutin transport via PEP:Pyr PTS
   Arbutin [extracellular space] + Phosphoenolpyruvate [cytosol] → Arbutin 6-phosphate [cytosol] + Pyruvate [cytosol]
   Genes: unknown genes and U39_RS12030 and unknown gene

20. L-arabinose transport via ABC system, EC 3.6.3.17
   L-arabinose [extracellular space] + ATP [cytosol] + H2O [cytosol] → ADP [cytosol] + L-arabinose [cytosol] + H+ [cytosol] + phosphate [cytosol]
   Genes: U39_RS07790

21. L-arginine transport via ABC system, EC 3.6.3.21
   L-arginine [extracellular space] + ATP [cytosol] + H2O [cytosol] → ADP [cytosol] + L-arginine [cytosol] + H+ [cytosol] + phosphate [cytosol]
   Genes: 1158693.3.2467_30.peg

22. Y+Lat2 Utilized Transport
   L-arginine [extracellular space] + Ornithine [cytosol] ⇌ L-arginine [cytosol] + Ornithine [extracellular space]
   Genes: 1158693.3.1681.peg or 1158693.3.465.peg or 1158693.3.603.peg

23. arsenobetaine transport in via ABC system
   Arsenobetaine [extracellular space] + ATP [cytosol] + H2O [cytosol] → ADP [cytosol] + Arsenobetaine [cytosol] + H+ [cytosol] + phosphate [cytosol]
   Genes: unknown gene and U39_RS10315 and unknown gene

24. arsenobetaine transport in via proton symport
   Arsenobetaine [extracellular space] + H+ [extracellular space] ⇌ Arsenobetaine [cytosol] + H+ [cytosol]
   Genes: U39_RS04245 or U39_RS13705

25. arsenite transport via diffusion
   arsenite [extracellular space] ⇌ arsenite [cytosol]
   Genes: U39_RS15980

26. Arsenate transport via permease
   arsenate [extracellular space] ⇌ arsenate [cytosol]
   Genes: U39_RS15980

27. L-aspartate reversible transport via proton symport
   L-aspartate [extracellular space] + H+ [extracellular space] ⇌ L-aspartate [cytosol] + H+ [cytosol]
   Genes: U39_RS05195

28. Biotin transport via ABC system
   ATP [cytosol] + Biotin [extracellular space] + H2O [cytosol] → ADP [cytosol] + Biotin [cytosol] + H+ [cytosol] + phosphate [cytosol]

29. Benzamide transport via proton symport
   Benzamide [extracellular space] + H+ [extracellular space] ⇌ Benzamide [cytosol] + H+ [cytosol]

30. beta-glucuronidase reaction product export Benzoate
   benzoate [cytosol] → benzoate [extracellular space]

31. Calcium transport via proton antiport, irreversible
   calcium(2+) [extracellular space] + H+ [cytosol] → calcium(2+) [cytosol] + H+ [extracellular space]

32. cadmium transport out via ABC system, EC 3.6.3.3, 3.6.3.46
   ATP [cytosol] + Cadmium [cytosol] + H2O [cytosol] → ADP [cytosol] + Cadmium [extracellular space] + H+ [cytosol] + phosphate [cytosol]
   Genes: U39_RS06040

33. L-cysteinylglycine transport via ABC system
   ATP [cytosol] + L-cysteinylglycine [extracellular space] + H2O [cytosol] → ADP [cytosol] + L-cysteinylglycine [cytosol] + H+ [cytosol] + phosphate [cytosol]
   Genes: (U39_RS11590 or U39_RS11570) or (U39_RS11560 or U39_RS11600) or (U39_RS11565 or U39_RS11585) or U39_RS05605 or (U39_RS11575 or U39_RS11580 or U39_RS07905)

34. choline transport via ABC system
   ATP [cytosol] + Choline [extracellular space] + H2O [cytosol] → ADP [cytosol] + Choline [cytosol] + H+ [cytosol] + phosphate [cytosol]
   Genes: (U39_RS05515 and U39_RS05500 and U39_RS05510 and U39_RS05505) or U39_RS10320

35. choline transport via proton symport, reversible
   Choline [extracellular space] + H+ [extracellular space] ⇌ Choline [cytosol] + H+ [cytosol]
   Genes: U39_RS06325

36. Choline ABC transport
   ATP [cytosol] + Choline sulfate [extracellular space] + H2O [cytosol] → ADP [cytosol] + Choline sulfate [cytosol] + H+ [cytosol] + phosphate [cytosol]
   Genes: U39_RS05510 and U39_RS05505 and U39_RS05515 and U39_RS05500

37. CO2 Transporter via Diffusion
   CO2 [extracellular space] ⇌ CO2 [cytosol]

38. cobalt transport in/out via permease (no H+)
   Co2+ [cytosol] ⇌ Co2+ [extracellular space]
   Genes: U39_RS05165 or U39_RS05015

39. L-carnitine transport via ABC system
   ATP [cytosol] + L-Carnitine [extracellular space] + H2O [cytosol] → ADP [cytosol] + L-Carnitine [cytosol] + H+ [cytosol] + phosphate [cytosol]
   Genes: U39_RS05515 and U39_RS05500 and U39_RS05505 and U39_RS05510

40. Crotono-betaine ABC transport
   ATP [cytosol] + crotonobetaine [extracellular space] + H2O [cytosol] → ADP [cytosol] + crotonobetaine [cytosol] + H+ [cytosol] + phosphate [cytosol]
   Genes: U39_RS10315 and unknown genes

41. L-cysteine transport via ABC system, EC 3.6.3.21
   ATP [cytosol] + L-cysteine [extracellular space] + H2O [cytosol] → ADP [cytosol] + L-cysteine [cytosol] + H+ [cytosol] + phosphate [cytosol]
   Genes: U39_RS05345

42. cytidine transport in via proton symport
   Cytidine [extracellular space] + H+ [extracellular space] → Cytidine [cytosol] + H+ [cytosol]
   Genes: U39_RS09325

43. Cytidine Transport in via Sodium Symport
   Cytidine [extracellular space] + Sodium [extracellular space] → Cytidine [cytosol] + Sodium [cytosol]
   Genes: U39_RS08355

44. diacetyl transport out via proton antiport
   Diacetyl [cytosol] + H+ [extracellular space] → Diacetyl [extracellular space] + H+ [cytosol]

45. deoxyadenosine transport in via proton symport reversible
   2-deoxyadenosine [extracellular space] + H+ [extracellular space] ⇌ 2-deoxyadenosine [cytosol] + H+ [cytosol]
   Genes: U39_RS09325 and unknown gene

46. D-Alanine Transport via Proton Symport
   D-alanine [extracellular space] + H+ [extracellular space] ⇌ D-alanine [cytosol] + H+ [cytosol]
   Genes: (U39_RS15610 or U39_RS05465) or U39_RS13740 or ((U39_RS15610 or U39_RS05465) and unknown gene)

47. deoxycytidine transport in via proton symport reversible
   Deoxycytidine [extracellular space] + H+ [extracellular space] ⇌ Deoxycytidine [cytosol] + H+ [cytosol]
   Genes: U39_RS09325

48. Gemcitabine (2,2-difluorodeoxycytidine) Purine nucleoside ABC transporter
   ATP [cytosol] + Gemcitabine [extracellular space] + H2O [cytosol] → ADP [cytosol] + Gemcitabine [cytosol] + H+ [cytosol] + phosphate [cytosol]

49. 2,2-Difluorodeoxyuridine export
   2,2-Difluorodeoxyuridine [cytosol] → 2,2-Difluorodeoxyuridine [extracellular space]

50. deoxyguanosine transport in via proton symport
   Deoxyguanosine [extracellular space] + H+ [extracellular space] → Deoxyguanosine [cytosol] + H+ [cytosol]
   Genes: U39_RS09325

51. deoxyinosine transport in via proton symport
   Deoxyinosine [extracellular space] + H+ [extracellular space] → Deoxyinosine [cytosol] + H+ [cytosol]
   Genes: U39_RS09325

52. Deoxyribose transport via ABC system
   ATP [cytosol] + 2-deoxy-D-ribose [extracellular space] + H2O [cytosol] → ADP [cytosol] + 2-deoxy-D-ribose [cytosol] + H+ [cytosol] + phosphate [cytosol]
   Genes: unknown genes and U39_RS08140

53. d_Serine transport via proton symport
   H+ [extracellular space] + D-serine [extracellular space] ⇌ H+ [cytosol] + D-serine [cytosol]
   Genes: U39_RS05465 or U39_RS15610

54. deoxyuridine transport in via proton symport
   Deoxyuridine [extracellular space] + H+ [extracellular space] → Deoxyuridine [cytosol] + H+ [cytosol]
   Genes: U39_RS09325

55. D-Lactate Transport via Proton Symport
   H+ [extracellular space] + D-lactate [extracellular space] ⇌ H+ [cytosol] + D-lactate [cytosol]

56. ethanol reversible transport via proton symport
   Ethanol [extracellular space] + H+ [extracellular space] ⇌ Ethanol [cytosol] + H+ [cytosol]

57. Fucose 1-phosphate transport via phosphate antiport
   L-Fucose 1-phosphate [extracellular space] + 2 phosphate [cytosol] ⇌ L-Fucose 1-phosphate [cytosol] + 2 phosphate [extracellular space]
   Genes: U39_RS07830

58. iron (II) transport via ABC system
   ATP [cytosol] + Fe2+ [extracellular space] + H2O [cytosol] → ADP [cytosol] + Fe2+ [cytosol] + H+ [cytosol] + phosphate [cytosol]
   Genes: U39_RS06170 or U39_RS06005

59. iron (III) transport via ABC system, EC 3.6.3.30
   ATP [cytosol] + Fe3+ [extracellular space] + H2O [cytosol] → ADP [cytosol] + Fe3+ [cytosol] + H+ [cytosol] + phosphate [cytosol]

60. iron III transport
   Fe3+ [extracellular space] → Fe3+ [cytosol]
   Genes: U39_RS08505 and U39_RS08500

61. Ferrichrome transport via ABC module
   ATP [cytosol] + Ferrichrome [extracellular space] + H2O [cytosol] → ADP [cytosol] + Ferrichrome [cytosol] + H+ [cytosol] + phosphate [cytosol]
   Genes: (U39_RS10380 and (U39_RS10375 or U39_RS10370) and U39_RS10385) or unknown genes and U39_RS09950) or (U39_RS04200 and U39_RS04195) or (U39_RS07305 or U39_RS04205 or U39_RS11805)

62. iron (III) dicitrate transport via ABC system
   ATP [cytosol] + 2 Citrate [extracellular space] + Fe3+ [extracellular space] + H2O [cytosol] → ADP [cytosol] + 2 Citrate [cytosol] + Fe3+ [cytosol] + H+ [cytosol] + phosphate [cytosol]
   Genes: U39_RS09765

63. Folate Transport by ABCa11
   ATP [cytosol] + Folate [cytosol] + H2O [cytosol] → ADP [cytosol] + Folate [extracellular space] + H+ [cytosol] + phosphate [cytosol]
   Genes: 1158693.3.58_27.peg

64. formate transport in via proton symport
   Formate [extracellular space] + H+ [extracellular space] ⇌ Formate [cytosol] + H+ [cytosol]
   Genes: U39_RS08315 or U39_RS05290

65. D-fructose transport via PEP:Pyr PTS
   D-Fructose [extracellular space] + Phosphoenolpyruvate [cytosol] → D-Fructose 1-phosphate [cytosol] + Pyruvate [cytosol]
   Genes: U39_RS10210 and unknown gene and U39_RS10210 and U39_RS10210 and U39_RS12030

66. Glucose-6-phosphate transport via phosphate antiport
   D-Glucose 6-phosphate [extracellular space] + 2 phosphate [cytosol] → D-Glucose 6-phosphate [cytosol] + 2 phosphate [extracellular space]
   Genes: U39_RS07830

67. Galactitol transport via PEP:Pyr PTS
   galactitol [extracellular space] + Phosphoenolpyruvate [cytosol] → Galactitol 1-phosphate [cytosol] + Pyruvate [cytosol]
   Genes: (U39_RS07950 or U39_RS08025) and unknown gene and (U39_RS08020 or U39_RS07945) and U39_RS12030 and (U39_RS07955 or U39_RS08030)

68. D-galactose transport via ABC system, EC 3.6.3.17
   ATP [cytosol] + D-Galactose [extracellular space] + H2O [cytosol] → ADP [cytosol] + D-Galactose [cytosol] + H+ [cytosol] + phosphate [cytosol]

69. D-glucosamine transport via PEP:Pyr PTS
   D-Glucosamine [extracellular space] + Phosphoenolpyruvate [cytosol] → D-Glucosamine 6-phosphate [cytosol] + Pyruvate [cytosol]
   Genes: U39_RS12030 and unknown gene

70. gbbtn[c] ABC transport
   ATP [cytosol] + gamma-butyrobetaine [extracellular space] + H2O [cytosol] → ADP [cytosol] + gamma-butyrobetaine [cytosol] + H+ [cytosol] + phosphate [cytosol]
   Genes: unknown gene and U39_RS10315 and unknown gene

71. D-gluconate transport via proton symport, reversible
   D-gluconate [extracellular space] + H+ [extracellular space] ⇌ D-gluconate [cytosol] + H+ [cytosol]
   Genes: U39_RS05780

72. D-glucose transport via ABC system, EC 3.6.3.17
   ATP [cytosol] + D-glucose [extracellular space] + H2O [cytosol] → ADP [cytosol] + D-glucose [cytosol] + H+ [cytosol] + phosphate [cytosol]
   Genes: U39_RS07790

73. D-glucose transport via PEP:Pyr PTS
   D-glucose [extracellular space] + Phosphoenolpyruvate [cytosol] → D-Glucose 6-phosphate [cytosol] + Pyruvate [cytosol]
   Genes: ((U39_RS05945 or U39_RS07670) and (U39_RS07670 or U39_RS14060 or U39_RS05945) and (U39_RS05945 or U39_RS07670)) or ((U39_RS07670 or U39_RS05945) and (U39_RS07670 or U39_RS14060 or U39_RS05945) and U39_RS12030 and (U39_RS05945 or U39_RS07670) and unknown gene) or (U39_RS07930 and U39_RS07930)

74. L-glutamine transport via ABC system, EC 3.6.3.21
   ATP [cytosol] + L-glutamine [extracellular space] + H2O [cytosol] → ADP [cytosol] + L-glutamine [cytosol] + H+ [cytosol] + phosphate [cytosol]
   Genes: 1158693.3.2466_24.peg

75. L-glutamate transport via ABC system, EC 3.6.3.21
   ATP [cytosol] + L-glutamate [extracellular space] + H2O [cytosol] → ADP [cytosol] + L-glutamate [cytosol] + H+ [cytosol] + phosphate [cytosol]
   Genes: U39_RS16425

76. L-glutamate transport via proton symport, reversible
   L-glutamate [extracellular space] + H+ [extracellular space] ⇌ L-glutamate [cytosol] + H+ [cytosol]
   Genes: U39_RS05195

77. Glycyl-L-asparagine transport via ABC system
   ATP [cytosol] + Glycyl-L-asparagine [extracellular space] + H2O [cytosol] → ADP [cytosol] + Glycyl-L-asparagine [cytosol] + H+ [cytosol] + phosphate [cytosol]
   Genes: (U39_RS11590 or U39_RS11570) or (U39_RS11600 or U39_RS11560) or (U39_RS11585 or U39_RS11565) or U39_RS05605 or (U39_RS11580 or U39_RS11575 or U39_RS07905)

78. Glycyl-L-aspartate transport via ABC system
   ATP [cytosol] + Glycyl-L-aspartate [extracellular space] + H2O [cytosol] → ADP [cytosol] + Glycyl-L-aspartate [cytosol] + H+ [cytosol] + phosphate [cytosol]
   Genes: (U39_RS11570 or U39_RS11590) or (U39_RS11560 or U39_RS11600) or (U39_RS11565 or U39_RS11585) or U39_RS05605 or (U39_RS11575 or U39_RS11580 or U39_RS07905)

79. Glycine betaine transport via ABC system
   ATP [cytosol] + glycine betaine [extracellular space] + H2O [cytosol] → ADP [cytosol] + glycine betaine [cytosol] + H+ [cytosol] + phosphate [cytosol]
   Genes: (U39_RS10315 and unknown genes or U39_RS10315

80. Glycine betaine transport via proton symport, reversible
   glycine betaine [extracellular space] + H+ [extracellular space] ⇌ glycine betaine [cytosol] + H+ [cytosol]
   Genes: U39_RS13705 or U39_RS04245

81. glycerol-3-phosphate transport in via proton symport irreversible
   Glycerol 3-phosphate [extracellular space] + H+ [extracellular space] → Glycerol 3-phosphate [cytosol] + H+ [cytosol]
   Genes: U39_RS08470

82. Gly-Cys ABC transporter
   ATP [cytosol] + Gly-Cys [extracellular space] + H2O [cytosol] → ADP [cytosol] + Gly-Cys [cytosol] + H+ [cytosol] + phosphate [cytosol]
   Genes: (U39_RS11590 or U39_RS11570) or (U39_RS11560 or U39_RS11600) or (U39_RS11585 or U39_RS11565) or U39_RS05605 or (U39_RS07905 or U39_RS11580 or U39_RS11575)

83. Glycerol Transport via Channel
   Glycerol [cytosol] ⇌ Glycerol [extracellular space]
   Genes: U39_RS13450

84. Glycyl-L-glutamine transport via ABC system
   ATP [cytosol] + Glycyl-L-glutamine [extracellular space] + H2O [cytosol] → ADP [cytosol] + Glycyl-L-glutamine [cytosol] + H+ [cytosol] + phosphate [cytosol]
   Genes: (U39_RS11570 or U39_RS11590) or (U39_RS11560 or U39_RS11600) or (U39_RS11565 or U39_RS11585) or U39_RS05605 or (U39_RS11575 or U39_RS11580 or U39_RS07905)

85. Glycyl-L-glutamate transport via ABC system
   ATP [cytosol] + Glycyl-L-glutamate [extracellular space] + H2O [cytosol] → ADP [cytosol] + Glycyl-L-glutamate [cytosol] + H+ [cytosol] + phosphate [cytosol]
   Genes: (U39_RS11570 or U39_RS11590) or (U39_RS11600 or U39_RS11560) or (U39_RS11565 or U39_RS11585) or U39_RS05605 or (U39_RS07905 or U39_RS11580 or U39_RS11575)

86. Transport of Glycylleucine by the Apical Pept1 Amino Acid Transporters
   Glycylleucine [extracellular space] + H+ [extracellular space] → Glycylleucine [cytosol] + H+ [cytosol]
   Genes: (U39_RS11590 or U39_RS11570) or (U39_RS11560 or U39_RS11600) or (U39_RS11585 or U39_RS11565) or U39_RS05605 or (U39_RS11575 or U39_RS11580 or U39_RS07905)

87. Glycyl-L-methionine transport via ABC system
   ATP [cytosol] + Glycyl-L-methionine [extracellular space] + H2O [cytosol] → ADP [cytosol] + Glycyl-L-methionine [cytosol] + H+ [cytosol] + phosphate [cytosol]
   Genes: (U39_RS11570 or U39_RS11590) or (U39_RS11600 or U39_RS11560) or (U39_RS11565 or U39_RS11585) or U39_RS05605 or (U39_RS07905 or U39_RS11580 or U39_RS11575)

88. Glycyl-L-phenylalanine transport via ABC system
   ATP [cytosol] + Glycylphenylalanine [extracellular space] + H2O [cytosol] → ADP [cytosol] + Glycylphenylalanine [cytosol] + H+ [cytosol] + phosphate [cytosol]
   Genes: (U39_RS11570 or U39_RS11590) or (U39_RS11560 or U39_RS11600) or (U39_RS11585 or U39_RS11565) or U39_RS05605 or (U39_RS07905 or U39_RS11575 or U39_RS11580)